Generated from BioCyc Pathway/Genome Database (streppneumo/isp): N10-formyl-tetrahydrofolate biosynthesis
Organism: an organism or community that the file does not name
7 reactions.
The model file names no subsystems; reactions are grouped by the subsystem or pathway that their identifiers have in BiGG, VMH, KEGG or MetaCyc, so a group may be only a fragment of its pathway.

1. 5-Methyltetrahydrofolate:L-homocysteine S-methyltransferase
   L-homocysteine: C4H9NO2S + 5-methyl-tetrahydrofolate: C20H23N7O6 → L-methionine: C5H11NO2S + tetrahydrofolate: C19H21N7O6  (CCO-CYTOSOL)

2. glycine synthase
   glycine: C2H5NO2 + tetrahydrofolate: C19H21N7O6 + NAD+: C21H26N7O14P2 → 5,10-methylenetetrahydrofolate: C20H21N7O6 + ammonia: H3N + CO2: CO2 + NADH: C21H27N7O14P2 + H+: H  (CCO-CYTOSOL)

3. 5,10-Methylenetetrahydrofolate:glycine hydroxymethyltransferase
   L-serine: C3H7NO3 + tetrahydrofolate: C19H21N7O6 ⇌ 5,10-methylenetetrahydrofolate: C20H21N7O6 + glycine: C2H5NO2 + H2O: H2O  (CCO-CYTOSOL)

4. 5,10-Methylenetetrahydrofolate:dUMP C-methyltransferase
   5,10-methylenetetrahydrofolate: C20H21N7O6 + dUMP: C9H11N2O8P ⇌ dTMP: C10H13N2O8P + 7,8-dihydrofolate: C19H19N7O6  (CCO-CYTOSOL)

5. 5,6,7,8-Tetrahydrofolate:NADP+ oxidoreductase
   H+: H + NADPH: C21H26N7O17P3 + 7,8-dihydrofolate: C19H19N7O6 → NADP+: C21H25N7O17P3 + tetrahydrofolate: C19H21N7O6  (CCO-CYTOSOL)

6. 5,10-methylenetetrahydrofolate:NADP+ oxidoreductase
   5,10-methylenetetrahydrofolate: C20H21N7O6 + NADP+: C21H25N7O17P3 ⇌ NADPH: C21H26N7O17P3 + 5,10-methenyltetrahydrofolate: C20H20N7O6  (CCO-CYTOSOL)

7. 5,10-Methenyltetrahydrofolate 5-hydrolase(decyclizing)
   H2O: H2O + 5,10-methenyltetrahydrofolate: C20H20N7O6 ⇌ H+: H + 10-formyl-tetrahydrofolate: C20H21N7O7  (CCO-CYTOSOL)